One subsystem of AGORA2 Streptococcus agalactiae STIR CD 26, a genome-scale metabolic model of Streptococcus agalactiae STIR CD 26, version 2.01: 4 reactions and 3 genes.

1. Dimethylallyltranstransferase, EC 2.5.1.1
   Dimethylallyl diphosphate + Isopentenyl diphosphate -> Geranyl diphosphate + Diphosphate  (cytosol)
   Genes: SAG0130_RS116830 and unknown genes

2. Geranyltranstransferase, EC 2.5.1.10
   Geranyl diphosphate + Isopentenyl diphosphate -> Farnesyl diphosphate + Diphosphate  (cytosol)
   Genes: unknown genes and SAG0130_RS116830 and unknown gene) or SAG0130_RS116830

3. Farnesyltranstransferase, EC 2.5.1.29
   Farnesyl diphosphate + Isopentenyl diphosphate -> 2-trans,6-trans,10-trans-geranylgeranyl diphosphate(3-) + Diphosphate  (cytosol)
   Genes: SAG0130_RS113470

4. Farnesyltranstransferase (Trans, Trans, Cis-Geranylgeranyl Diphosphate-Generating), EC 2.5.1.-
   Farnesyl diphosphate + Isopentenyl diphosphate -> Diphosphate + trans,trans,cis-Geranylgeranyl diphosphate  (cytosol)
   Genes: SAG0130_RS114110

Genes: SAG0130_RS116830, SAG0130_RS113470, SAG0130_RS114110

Subsystem: Cholesterol metabolism